Benzoate degradation in Sinorhizobium meliloti 1021
Subsystem of Sinorhizobium_meliloti_1021_SEED_model (diCenzo-GC/Tn-Core), a genome-scale metabolic model of Sinorhizobium meliloti 1021. It holds 7 reactions and 9 genes.
The model file names no subsystems; reactions are grouped by the subsystem or pathway that their identifiers have in BiGG, VMH, KEGG or MetaCyc, so a group may be only a fragment of its pathway.

1. 4-Carboxymuconolactone carboxy-lyase, EC 4.1.1.44
   H+ + 4-Carboxymuconolactone => 3-oxoadipate-enol-lactone + CO2  (cytosol_0)
   Genes: smb20578

2. 4-Carboxymethylbut-3-en-4-olide enol-lactonohydrolase, EC 3.1.1.24
   3-oxoadipate-enol-lactone + H2O => 3-Oxoadipate + H+  (cytosol_0)
   Genes: smb20579

3. Succinyl-CoA:3-oxoadipate CoA-transferase, EC 2.8.3.6
   Succinyl-CoA + 3-Oxoadipate <=> Succinate + 3-Oxoadipyl-CoA  (cytosol_0)
   Genes: smb20587 and smb20588

4. Protocatechuate:oxygen 3,4-oxidoreductase (decyclizing), EC 1.13.11.3
   Protocatechuate + O2 => 2 H+ + 3-Carboxy-cis,cis-muconate  (cytosol_0)
   Genes: smb20577 and smb20576

5. 2-Carboxy-2,5-dihydro-5-oxofuran-2-acetate lyase (decyclizing), EC 5.5.1.2
   4-Carboxymuconolactone <=> H+ + 3-Carboxy-cis,cis-muconate  (cytosol_0)
   Genes: smb20575

6. 4-oxalocrotonate tautomerase, EC 5.3.2.-
   2-Hydroxymuconate => 4-Oxalocrotonate  (cytosol_0)
   Genes: smb20209

7. (S)-3-Hydroxybutanoyl-CoA:NADP+ oxidoreductase, EC 1.1.1.157
   (S)-3-Hydroxybutyryl-CoA + NADP <=> H+ + Acetoacetyl-CoA + NADPH  (cytosol_0)
   Genes: smc00727

Genes: smb20578, smb20577, smb20576, smb20575, smb20209, smc00727, smb20579, smb20587, smb20588